AGORA2 Enterococcus faecalis 7330259 5: ROS detoxification
Organism: Enterococcus faecalis 7330259 5
3 reactions and 3 genes.

1. Superoxide Dismutase, EC 1.15.1.1
   2 H+ + 2 superoxide → Hydrogen peroxide + O2  (cytosol)
   Genes: Q9Y_RS17575

2. hydrogen peroxide reductase (thioredoxin), EC 1.11.1.7
   Hydrogen peroxide + Reduced thioredoxin → 2 H2O + Oxidized thioredoxin  (cytosol)
   Genes: Q9Y_RS05285

3. Hydrogen-Peroxide:Hydrogen-Peroxide Oxidoreductase Ec:1.11.1.6
   2 Hydrogen peroxide → 2 H2O + O2  (cytosol)
   Genes: Q9Y_RS05885

Genes: Q9Y_RS17575, Q9Y_RS05285, Q9Y_RS05885